One carbon pool by folate in Escherichia coli APEC O78
Subsystem of Path2Models BMID000000142814, a genome-scale metabolic model of Escherichia coli APEC O78. It holds 24 reactions and 14 genes.
The model assigns no subsystems; reactions are grouped by the KEGG pathway of their KEGG reaction, so a group may be only a fragment of its pathway. Arrows are two-way because the pipeline did not curate directions.

- (6R)-5,10-methylenetetrahydrofolate + dUMP <=> dTMP + dihydrofolate(2-) in the intracellular. 5,10-Methylenetetrahydrofolate:dUMP C-methyltransferase (EC 2.1.1.45), encoded by APECO78_17740.
- H(+) + NADH(2-) + dihydrofolate(2-) <=> (6S)-5,6,7,8-tetrahydrofolate + NAD(+) in the intracellular. 5,6,7,8-tetrahydrofolate:NAD+ oxidoreductase (EC 1.5.1.3), encoded by APECO78_03700 or APECO78_11835.
- H(+) + NADH(2-) + folate <=> dihydrofolate(2-) + NAD(+) in the intracellular. dihydrofolate:NAD+ oxidoreductase (EC 1.5.1.3), encoded by APECO78_03700.
- H(+) + dihydrofolate(2-) + NADPH <=> NADP(+) + (6S)-5,6,7,8-tetrahydrofolate in the intracellular. 5,6,7,8-tetrahydrofolate:NADP+ oxidoreductase (EC 1.5.1.3), encoded by APECO78_03700 or APECO78_11835.
- H(+) + NADPH + folate <=> dihydrofolate(2-) + NADP(+) in the intracellular. dihydrofolate:NADP+ oxidoreductase (EC 1.5.1.3), encoded by APECO78_03700.
- H(+) + (6R)-5,10-methylenetetrahydrofolate + NADPH <=> 5-methyltetrahydrofolate(2-) + NADP(+) in the intracellular. 5-methyltetrahydrofolate:NADP+ oxidoreductase (EC 1.5.1.20, 1.7.99.5), encoded by APECO78_00495.
- L-methionine zwitterion + (6S)-5,6,7,8-tetrahydrofolate <=> homocysteine zwitterion + 5-methyltetrahydrofolate(2-) in the intracellular. 5-Methyltetrahydrofolate:L-homocysteine S-methyltransferase (EC 2.1.1.13, 2.1.1.14), encoded by APECO78_00840 or APECO78_22975.
- H(+) + NADH(2-) + (6R)-5,10-methylenetetrahydrofolate <=> 5-methyltetrahydrofolate(2-) + NAD(+) in the intracellular. 5-methyltetrahydrofolate:NAD+ oxidoreductase (EC 1.5.1.20), encoded by APECO78_00495.
- 2 H(+) + 2 reduced ferredoxin + (6R)-5,10-methylenetetrahydrofolate <=> 2 oxidized ferredoxin + 5-methyltetrahydrofolate(2-) in the intracellular. 5-methyltetrahydrofolate:ferredoxin oxidoreductase (EC 1.5.7.1), encoded by APECO78_00495.
- 2 H(+) + 2 NADH(2-) + folate <=> (6S)-5,6,7,8-tetrahydrofolate + 2 NAD(+) in the intracellular. 5,6,7,8-tetrahydrofolate:NAD+ oxidoreductase (EC 1.5.1.3), encoded by APECO78_03700.
- (6R)-5,10-methylenetetrahydrofolate + NAD(+) <=> NADH(2-) + (6R)-5,10-methenyltetrahydrofolate in the intracellular. 5,10-methylenetetrahydrofolate:NAD+ oxidoreductase (EC 1.5.1.15, 1.5.1.5), encoded by APECO78_06145.
- H2O + N(1)-(5-phospho-D-ribosyl)glycinamide(1-) + (6R)-5,10-methenyltetrahydrofolate <=> 2 H(+) + N(2)-formyl-N(1)-(5-phospho-D-ribosyl)glycinamide(2-) + (6S)-5,6,7,8-tetrahydrofolate in the intracellular. R04326 (EC 2.1.2.2), encoded by APECO78_13060 or APECO78_16225.
- H(+) + N(2)-formyl-N(1)-(5-phospho-D-ribosyl)glycinamide(2-) + (6S)-5,6,7,8-tetrahydrofolate <=> 10-formyltetrahydrofolate(2-) + N(1)-(5-phospho-D-ribosyl)glycinamide(1-) in the intracellular. 10-Formyltetrahydrofolate:5'-phosphoribosylglycinamide formyltransferase (EC 2.1.2.2), encoded by APECO78_13060 or APECO78_16225 or APECO78_00795.
- 10-formyltetrahydrofolate(2-) + 5-amino-1-(5-phospho-D-ribosyl)imidazole-4-carboxamide(2-) <=> 5-formamido-1-(5-phospho-D-ribosyl)imidazole-4-carboxamide(2-) + (6S)-5,6,7,8-tetrahydrofolate in the intracellular. 10-Formyltetrahydrofolate:5'-phosphoribosyl-5-amino-4-imidazolecarboxamide formyltransferase (EC 2.1.2.3), encoded by APECO78_00795 or APECO78_13060 or APECO78_16225.
- (6R)-5,10-methylenetetrahydrofolate + H2O + glycine <=> L-serine + (6S)-5,6,7,8-tetrahydrofolate in the intracellular. 5,10-Methylenetetrahydrofolate:glycine hydroxymethyltransferase (EC 2.1.2.1), encoded by APECO78_16485 or APECO78_18240.
- NH4(+) + dihydrolipoylprotein + (6R)-5,10-methylenetetrahydrofolate <=> (6S)-5,6,7,8-tetrahydrofolate + S(8)-aminomethyldihydrolipoylprotein in the intracellular. S-aminomethyldihydrolipoylprotein:(6S)-tetrahydrofolate aminomethyltransferase (ammonia-forming) (EC 2.1.2.10), encoded by APECO78_18240 or APECO78_16485.
- H2O + 10-formyltetrahydrofolate(2-) <=> H(+) + formate + (6S)-5,6,7,8-tetrahydrofolate in the intracellular. 10-Formyltetrahydrofolate amidohydrolase (EC 3.5.1.10), encoded by APECO78_10030.
- ATP + formate + (6S)-5,6,7,8-tetrahydrofolate <=> 10-formyltetrahydrofolate(2-) + ADP + phosphate in the intracellular. Formate:tetrahydrofolate ligase (ADP-forming) (EC 3.5.4.9, 6.3.4.3), encoded by APECO78_00795 or APECO78_13060 or APECO78_16225.
- H2O + (6R)-5,10-methenyltetrahydrofolate <=> H(+) + 10-formyltetrahydrofolate(2-) in the intracellular. 5,10-Methenyltetrahydrofolate 5-hydrolase (decyclizing) (EC 3.5.4.9, 6.3.4.3), encoded by APECO78_06145.
- (6S)-5,6,7,8-tetrahydrofolate + N-formylmethionyl-tRNA(fMet) <=> 10-formyltetrahydrofolate(2-) + Met-tRNA(Met) in the intracellular. 10-Formyltetrahydrofolate:L-methionyl-tRNA N-formyltransferase (EC 2.1.2.9), encoded by APECO78_20225.
- 2 H(+) + 2 NADPH + folate <=> 2 NADP(+) + (6S)-5,6,7,8-tetrahydrofolate in the intracellular. 5,6,7,8-tetrahydrofolate:NADP+ oxidoreductase (EC 1.5.1.3), encoded by APECO78_03700.
- (6R)-5,10-methylenetetrahydrofolate + NADP(+) <=> (6R)-5,10-methenyltetrahydrofolate + NADPH in the intracellular. 5,10-methylenetetrahydrofolate:NADP+ oxidoreductase (EC 1.5.1.5), encoded by APECO78_06145.
- H2O + (6R)-5,10-methenyltetrahydrofolate <=> H(+) + 5-Formyltetrahydrofolate in the intracellular. S-Aminomethyldihydrolipoylprotein:(6S)-tetrahydrofolate aminomethyltransferase (ammonia-forming) (EC 2.1.2.10), encoded by APECO78_18240.
- D-alanine zwitterion + (6R)-5,10-methylenetetrahydrofolate + H2O <=> 2-methylserine zwitterion + (6S)-5,6,7,8-tetrahydrofolate in the intracellular. 5,10-Methylenetetrahydrofolate:D-alanine 2-hydroxymethyltransferase (EC 2.1.2.7), encoded by APECO78_16485 or APECO78_18240.